EMBL GEMs secondary endosymbiont of Ctenarytaina eucalypti: Arginine and proline metabolism
Organism: secondary endosymbiont of Ctenarytaina eucalypti
11 reactions and 6 genes.
The model file names no subsystems; reactions are grouped by the subsystem or pathway that their identifiers have in BiGG, VMH, KEGG or MetaCyc, so a group may be only a fragment of its pathway.

- N2-Acetyl-L-ornithine + H2O -> Acetate + Ornithine in the cytosol. Acetylornithine deacetylase (EC 3.5.1.16), encoded by WP_014887763.1.
- Carbamoyl phosphate + Ornithine <-> L-Citrulline + H+ + Phosphate in the cytosol. Ornithine carbamoyltransferase (EC 2.1.3.3), encoded by WP_014888404.1.
- L-Aspartate + ATP + L-Citrulline -> AMP + N(omega)-(L-Arginino)succinate + H+ + Diphosphate in the cytosol. Argininosuccinate synthase (EC 6.3.4.5), encoded by WP_014887764.1.
- N(omega)-(L-Arginino)succinate <-> L-Arginine + Fumarate in the cytosol. Argininosuccinate lyase (EC 4.3.2.1), encoded by WP_014887764.1.
- N2-Acetyl-L-ornithine + 2-Oxoglutarate <-> N-Acetyl-L-glutamate 5-semialdehyde + L-Glutamate in the cytosol. Acetylornithine transaminase (EC 2.6.1.11), no gene assigned.
- N-Acetyl-L-glutamate 5-semialdehyde + H2O -> Acetate + L-Glutamate 5-semialdehyde in the cytosol. N-acetylornithine deacetylase, encoded by WP_014887763.1.
- L-Glutamate 5-semialdehyde -> 1-Pyrroline-5-carboxylate + H+ + H2O in the cytosol. L-glutamate 5-semialdehyde dehydratase (spontaneous), spontaneous (no gene).
- 1-Pyrroline-5-carboxylate + 2 H+ + NADH -> NAD+ + L-Proline in the cytosol. Pyrroline-5-carboxylate reductase(nadh) (EC 1.5.99.8), no gene assigned.
- Acetyl-CoA + L-Glutamate -> N-Acetyl-L-glutamate + CoA + H+ in the cytosol. N-acetylglutamate synthase (EC 2.3.1.1), no gene assigned.
- H2O + L-Prolinylglycine -> Glycine + L-Proline in the cytosol. Aminopeptidase (pro-gly), encoded by WP_014887750.1.
- 2 ATP + L-Glutamine + H2O + Bicarbonate -> 2 ADP + Carbamoyl phosphate + L-Glutamate + 2 H+ + Phosphate in the cytosol. Carbamoyl-phosphate synthase (glutamine-hydrolysing) (EC 6.3.5.5), encoded by WP_014888245.1 or WP_044104728.1 or (WP_014888245.1 and WP_044104728.1).

Genes: WP_014887763.1, WP_014887750.1, WP_014887764.1, WP_014888245.1, WP_044104728.1, WP_014888404.1